Purine catabolism in Pseudomonas aeruginosa MPAO1 P1
Subsystem of AGORA2 Pseudomonas aeruginosa MPAO1 P1, a genome-scale metabolic model of Pseudomonas aeruginosa MPAO1 P1, version 2.01. It holds 17 reactions and 32 genes.
Reactions are grouped by the subsystem they have in other AGORA2 strains.

1. 5aizc decarboxylase, EC 4.1.1.21
   5-amino-1-(5-phospho-D-ribosyl)imidazole-4-carboxylate + H+ => 5-amino-1-(5-phospho-D-ribosyl)imidazole + CO2  (cytoplasm)
   Genes: (O1O_RS48165 and O1O_RS48160) or O1O_RS48160 or O1O_RS48165

2. Adenosine Deaminase, EC 3.5.4.4
   Adenosine + H2O + H+ => Inosine + Ammonium  (cytoplasm)
   Genes: WP_003112641.1 or O1O_RS33410

3. Purine-Nucleoside Phosphorylase (Inosine), EC 2.4.2.1, 2.4.2.15
   Inosine + phosphate <=> Hypoxanthine + alpha-D-Ribose 1-phosphate  (cytoplasm)
   Genes: O1O_RS36610

4. Purine-Nucleoside Phosphorylase (Deoxyinosine), EC 2.4.2.1, 2.4.2.4
   Deoxyinosine + phosphate <=> 2-Deoxy-D-ribose 1-phosphate + Hypoxanthine  (cytoplasm)
   Genes: O1O_RS36610

5. Purine-Nucleoside Phosphorylase (Deoxyadenosine), EC 2.4.2.1
   2-deoxyadenosine + phosphate <=> 2-Deoxy-D-ribose 1-phosphate + Adenine  (cytoplasm)
   Genes: O1O_RS36610

6. Purine-Nucleoside Phosphorylase (Deoxyguanosine), EC 2.4.2.1, 2.4.2.4
   Deoxyguanosine + phosphate <=> 2-Deoxy-D-ribose 1-phosphate + Guanine  (cytoplasm)
   Genes: O1O_RS36610

7. Guanine Deaminase, EC 3.5.4.3
   Guanine + H2O + H+ => Ammonium + Xanthine  (cytoplasm)
   Genes: WP_003114680.1 or O1O_RS54260 or WP_003101232.1 or O1O_RS33385 or O1O_RS33350 or O1O_RS33410 or WP_003112641.1

8. xanthine phosphoribosyltransferase, EC 2.4.2.22, 2.4.2.8
   5-Phospho-alpha-D-ribose 1-diphosphate + Xanthine => Diphosphate + Xanthosine 5-phosphate  (cytoplasm)
   Genes: O1O_RS54660 or WP_003099341.1 or O1O_RS50960 or WP_003110452.1

9. Xanthine:NAD+ Oxidoreductase, EC 1.17.1.4
   H2O + NAD+ + Xanthine => H+ + NADH + Urate  (cytoplasm)
   Genes: O1O_RS56720 or (O1O_RS54245 and O1O_RS54250 and O1O_RS54245)

10. urate[c]:oxygen oxidoreductase, EC 1.7.3.3
   H2O + O2 + Urate => 5-Hydroxyisourate + Hydrogen peroxide  (cytoplasm)
   Genes: WP_003089494.1

11. 5-Hydroxyisourate amidohydrolase
   5-Hydroxyisourate + H2O <=> 5-Hydroxy-2-oxo-4-ureido-2,5-dihydro-1H-imidazole-5-carboxylate + H+  (cytoplasm)
   Genes: WP_003112889.1 or O1O_RS36030 or WP_003114145.1 or O1O_RS48740 or O1O_RS56370

12. Purine-Nucleoside Phosphorylase (Guanosine), EC 2.4.2.1, 2.4.2.15
   Guanosine + phosphate <=> Guanine + alpha-D-Ribose 1-phosphate  (cytoplasm)
   Genes: O1O_RS36610

13. adenosine hydrolase, EC 3.2.2.8
   Adenosine + H2O => Adenine + D-ribose  (cytoplasm)
   Genes: O1O_RS33390 or WP_003099900.1 or O1O_RS56525

14. Allantoate amidinohydrolase, EC 3.5.3.4
   allantoate + H2O <=> (-)-Ureidoglycolate + Urea  (cytoplasm)
   Genes: WP_003114681.1 or O1O_RS54290 or WP_003113438.1

15. Ureidoglycine aminohydrolase, EC 3.5.3.26
   H2O + Ureidoglycine <=> Ammonium + (-)-Ureidoglycolate  (cytoplasm)
   Genes: O1O_RS36505 or WP_003104504.1

16. 5-Nucleotidase (IMP), EC 3.1.3.5, 3.1.3.99
   H2O + IMP => Inosine + phosphate  (cytoplasm)
   Genes: WP_003114659.1

17. 5-Ureido-4-imidazole carboxylate hydrolase
   5-Ureido-4-imidazole carboxylate + H2O + 2 H+ <=> 4-Amino-5-imidazolecarboxylic acid + CO2 + Ammonium  (cytoplasm)
   Genes: O1O_RS36505 or WP_003104504.1